# Carbon metabolism - Mycobacterium marinum M
KEGG pathway mmi01200
Organism: Mycobacterium marinum M (Prokaryotes > Bacteria > Actinomycetota > Mycobacterium)
Projected from a reference pathway through KEGG orthologs, so not all of it need apply to this organism.
Class: Pathway map

Pentose phosphate pathway (Pentose phosphate cycle) (module M00004, complete in this genome)
Step 1: beta-D-Glucose 6-phosphate => D-Glucono-1,5-lactone 6-phosphate. beta-D-Glucose 6-phosphate + NADP+ <=> D-Glucono-1,5-lactone 6-phosphate + NADPH + H+ (R02736, EC 1.1.1.363, 1.1.1.49). Catalysed by glucose-6-phosphate 1-dehydrogenase: zwf2 (MMAR_2252), zwf1 (MMAR_4339). Alternatively: beta-D-Glucose 6-phosphate + NAD+ <=> D-Glucono-1,5-lactone 6-phosphate + NADH + H+ (R10907, EC 1.1.1.363). Catalysed by glucose-6-phosphate 1-dehydrogenase: zwf2, zwf1.
Step 2: D-Glucono-1,5-lactone 6-phosphate => 6-Phospho-D-gluconate. D-Glucono-1,5-lactone 6-phosphate + H2O <=> 6-Phospho-D-gluconate (R02035, EC 3.1.1.31). Catalysed by 6-phosphogluconolactonase: devB (MMAR_2250).
Step 3: 6-Phospho-D-gluconate => D-Ribulose 5-phosphate. 6-Phospho-D-gluconate + NADP+ <=> D-Ribulose 5-phosphate + CO2 + NADPH + H+ (R01528, EC 1.1.1.44). Catalysed by 6-phosphogluconate dehydrogenase: gnd1 (MMAR_2718), gnd2 (MMAR_4338). Alternatively: 6-Phospho-D-gluconate + NAD+ <=> D-Ribulose 5-phosphate + CO2 + NADH + H+ (R10221, EC 1.1.1.343). Catalysed by 6-phosphogluconate dehydrogenase: gnd1, gnd2.
Step 4: D-Ribulose 5-phosphate <=> D-Xylulose 5-phosphate (R01529, EC 5.1.3.1). Catalysed by ribulose-phosphate 3-epimerase: rpe (MMAR_2217).
Step 5: From the product of step 3: D-Ribulose 5-phosphate <=> D-Ribose 5-phosphate. D-Ribose 5-phosphate <=> D-Ribulose 5-phosphate (R01056, EC 5.3.1.6). Catalysed by ribose 5-phosphate isomerase B: rpiB (MMAR_3813).
Step 6: D-Ribose 5-phosphate + D-Xylulose 5-phosphate <=> Sedoheptulose 7-phosphate + D-Glyceraldehyde 3-phosphate. Sedoheptulose 7-phosphate + D-Glyceraldehyde 3-phosphate <=> D-Ribose 5-phosphate + D-Xylulose 5-phosphate (R01641, EC 2.2.1.1). Catalysed by transketolase: tkt (MMAR_2254).
Step 7: Sedoheptulose 7-phosphate + D-Glyceraldehyde 3-phosphate <=> D-Erythrose 4-phosphate + D-Fructose 6-phosphate (R08575, EC 2.2.1.2). Catalysed by transaldolase: tal (MMAR_2253).
Step 8: D-Erythrose 4-phosphate + D-Xylulose 5-phosphate <=> D-Fructose 6-phosphate + D-Glyceraldehyde 3-phosphate. D-Fructose 6-phosphate + D-Glyceraldehyde 3-phosphate <=> D-Erythrose 4-phosphate + D-Xylulose 5-phosphate (R01067, EC 2.2.1.1). Catalysed by transketolase: tkt.
Step 9: D-Fructose 6-phosphate <=> alpha-D-Glucose 6-phosphate. alpha-D-Glucose 6-phosphate <=> D-Fructose 6-phosphate (R13199, EC 5.3.1.9). Catalysed by glucose-6-phosphate isomerase: pgi (MMAR_4557).
Step 10: alpha-D-Glucose 6-phosphate <=> beta-D-Glucose 6-phosphate (R02739, EC 5.3.1.9). Catalysed by glucose-6-phosphate isomerase: pgi.

Glycolysis (Embden-Meyerhof pathway), glucose => pyruvate (module M00001, complete in this genome)
Step 1: alpha-D-Glucose => alpha-D-Glucose 6-phosphate. ATP + alpha-D-Glucose <=> ADP + alpha-D-Glucose 6-phosphate (R01786, EC 2.7.1.2). Catalysed by glucokinase: MMAR_0987. Alternatively: Polyphosphate + alpha-D-Glucose <=> Polyphosphate + alpha-D-Glucose 6-phosphate (R02189, EC 2.7.1.63). Catalysed by polyphosphate glucokinase: ppgK (MMAR_2012).
Step 2: alpha-D-Glucose 6-phosphate <=> D-Fructose 6-phosphate. Reaction R13199 (pgi), as in step 9 of module M00004.
Step 3: D-Fructose 6-phosphate => D-Fructose 1,6-bisphosphate. ATP + D-Fructose 6-phosphate <=> ADP + D-Fructose 1,6-bisphosphate (R00756, EC 2.7.1.11). Catalysed by 6-phosphofructokinase 2: pfkB_1 (MMAR_3482); ATP-dependent phosphofructokinase / diphosphate-dependent phosphofructokinase: pfkA (MMAR_1703), pfkA_1 (MMAR_3411).
Step 4: D-Fructose 1,6-bisphosphate <=> Glycerone phosphate + D-Glyceraldehyde 3-phosphate (R01068, EC 4.1.2.13). Catalysed by fructose-bisphosphate aldolase, class II: fba (MMAR_0669).
Step 5: Glycerone phosphate <=> D-Glyceraldehyde 3-phosphate. D-Glyceraldehyde 3-phosphate <=> Glycerone phosphate (R01015, EC 5.3.1.1). Catalysed by triosephosphate isomerase (TIM): tpi (MMAR_2241).
Step 6: D-Glyceraldehyde 3-phosphate <=> 3-Phospho-D-glyceroyl phosphate. D-Glyceraldehyde 3-phosphate + Orthophosphate + NAD+ <=> 3-Phospho-D-glyceroyl phosphate + NADH + H+ (R01061, EC 1.2.1.12). Catalysed by glyceraldehyde 3-phosphate dehydrogenase (phosphorylating): gap (MMAR_2239).
Step 7: 3-Phospho-D-glyceroyl phosphate <=> 3-Phospho-D-glycerate. ATP + 3-Phospho-D-glycerate <=> ADP + 3-Phospho-D-glyceroyl phosphate (R01512, EC 2.7.2.3). Catalysed by phosphoglycerate kinase: pgk (MMAR_2240).
Step 8: 3-Phospho-D-glycerate <=> 2-Phospho-D-glycerate. 2-Phospho-D-glycerate <=> 3-Phospho-D-glycerate (R01518, EC 5.4.2.11). Catalysed by 2,3-bisphosphoglycerate-dependent phosphoglycerate mutase: gpm1 (MMAR_0814).
Step 9: 2-Phospho-D-glycerate <=> Phosphoenolpyruvate. 2-Phospho-D-glycerate <=> Phosphoenolpyruvate + H2O (R00658, EC 4.2.1.11). Catalysed by enolase 1/2/3: eno (MMAR_4462).
Step 10: Phosphoenolpyruvate => Pyruvate. ATP + Pyruvate <=> ADP + Phosphoenolpyruvate (R00200, EC 2.7.1.40). Catalysed by pyruvate kinase: pykA (MMAR_2420).

Citrate cycle (TCA cycle, Krebs cycle) (module M00009, complete in this genome)
Step 1: Acetyl-CoA + Oxaloacetate <=> Citrate. Citrate + CoA <=> Acetyl-CoA + H2O + Oxaloacetate (R00351, EC 2.3.3.1, 2.3.3.5). Catalysed by citrate synthase: gltA2 (MMAR_4640), citA (MMAR_4643); 2-methylcitrate synthase: gltA1 (MMAR_1381).
Step 2: Citrate => Isocitrate. Citrate <=> cis-Aconitate + H2O (R01325, EC 4.2.1.3). Catalysed by aconitate hydratase A / 2-methylisocitrate dehydratase: acn (MMAR_2282). Then: Isocitrate <=> cis-Aconitate + H2O (R01900, EC 4.2.1.3). Catalysed by aconitate hydratase A / 2-methylisocitrate dehydratase: acn. Alternatively: Citrate <=> Isocitrate (R01324, EC 4.2.1.3). Catalysed by aconitate hydratase A / 2-methylisocitrate dehydratase: acn.
Step 3: Isocitrate => 2-Oxoglutarate. Isocitrate + NADP+ <=> Oxalosuccinate + NADPH + H+ (R01899, EC 1.1.1.42). Catalysed by isocitrate dehydrogenase: icd2 (MMAR_0158), icd1 (MMAR_1186). Then: Oxalosuccinate <=> 2-Oxoglutarate + CO2 (R00268, EC 1.1.1.42). Catalysed by isocitrate dehydrogenase: icd2, icd1. Alternatively: Isocitrate + NADP+ <=> 2-Oxoglutarate + CO2 + NADPH + H+ (R00267, EC 1.1.1.42). Catalysed by isocitrate dehydrogenase: icd2, icd1.
Step 4: 2-Oxoglutarate + Enzyme N6-(lipoyl)lysine => [Dihydrolipoyllysine-residue succinyltransferase] S-succinyldihydrolipoyllysine. 2-Oxoglutarate + Thiamin diphosphate <=> 3-Carboxy-1-hydroxypropyl-ThPP + CO2 (R00621, EC 1.2.4.2). Catalysed by multifunctional 2-oxoglutarate metabolism enzyme: kgd (MMAR_4194). Then: 3-Carboxy-1-hydroxypropyl-ThPP + Enzyme N6-(lipoyl)lysine <=> [Dihydrolipoyllysine-residue succinyltransferase] S-succinyldihydrolipoyllysine + Thiamin diphosphate (R03316, EC 1.2.4.2). Catalysed by multifunctional 2-oxoglutarate metabolism enzyme: kgd. Alternatively: 2-Oxoglutarate + Enzyme N6-(lipoyl)lysine <=> [Dihydrolipoyllysine-residue succinyltransferase] S-succinyldihydrolipoyllysine + CO2 (R01700, EC 1.2.4.2). Catalysed by multifunctional 2-oxoglutarate metabolism enzyme: kgd.
Step 5: [Dihydrolipoyllysine-residue succinyltransferase] S-succinyldihydrolipoyllysine => Succinyl-CoA + Enzyme N6-(dihydrolipoyl)lysine. Succinyl-CoA + Enzyme N6-(dihydrolipoyl)lysine <=> CoA + [Dihydrolipoyllysine-residue succinyltransferase] S-succinyldihydrolipoyllysine (R02570, EC 2.3.1.61). Catalysed by multifunctional 2-oxoglutarate metabolism enzyme: kgd.
Step 6: Enzyme N6-(dihydrolipoyl)lysine => Enzyme N6-(lipoyl)lysine. Enzyme N6-(dihydrolipoyl)lysine + NAD+ <=> Enzyme N6-(lipoyl)lysine + NADH + H+ (R07618, EC 1.8.1.4). Catalysed by dihydrolipoyl dehydrogenase: lpd (MMAR_0785).
  Alternative to steps 4-5: 2-Oxoglutarate <=> Succinyl-CoA. 2 Reduced ferredoxin + Succinyl-CoA + CO2 + 2 H+ <=> 2 Oxidized ferredoxin + 2-Oxoglutarate + CoA (R01197, EC 1.2.7.11, 1.2.7.3). Catalysed by 2-oxoglutarate/2-oxoacid ferredoxin oxidoreductase subunit alpha: porA (MMAR_3803); 2-oxoglutarate/2-oxoacid ferredoxin oxidoreductase subunit beta: porB (MMAR_3802).
Step 7: Succinyl-CoA <=> Succinate. ATP + Succinate + CoA <=> ADP + Orthophosphate + Succinyl-CoA (R00405, EC 6.2.1.5). Catalysed by succinyl-CoA synthetase alpha subunit: sucD (MMAR_4549); succinyl-CoA synthetase beta subunit: sucC (MMAR_4550).
Step 8: Succinate <=> Fumarate. Quinone + Succinate <=> Hydroquinone + Fumarate (R02164, EC 1.3.5.1). Catalysed by succinate dehydrogenase flavoprotein subunit: sdhA_1 (MMAR_0511), sdhA (MMAR_1201); succinate dehydrogenase iron-sulfur subunit: sdhB_1 (MMAR_0510), sdhB (MMAR_1200); succinate dehydrogenase cytochrome b subunit: sdhC (MMAR_1203); succinate dehydrogenase membrane anchor subunit: sdhD (MMAR_1202).
Step 9: Fumarate <=> (S)-Malate. (S)-Malate <=> Fumarate + H2O (R01082, EC 4.2.1.2). Catalysed by fumarate hydratase, class II: fum (MMAR_4368).
Step 10: (S)-Malate => Oxaloacetate. (S)-Malate + NAD+ <=> Oxaloacetate + NADH + H+ (R00342, EC 1.1.1.37). Catalysed by malate dehydrogenase: mdh (MMAR_4198). Alternatively: (S)-Malate + Quinone <=> Oxaloacetate + Hydroquinone (R00361, EC 1.1.5.4). Catalysed by malate dehydrogenase (quinone): mqo (MMAR_1881).

Methylcitrate cycle (module M00982, complete in this genome)
Step 1: Oxaloacetate + Propanoyl-CoA <=> 2-Methylcitrate. 2-Methylcitrate + CoA <=> Propanoyl-CoA + Oxaloacetate + H2O (R00931, EC 2.3.3.5). Catalysed by 2-methylcitrate synthase: gltA1.
Step 2: 2-Methylcitrate => 2-Methyl-trans-aconitate. Reaction R11263. No gene is listed for this step.
Step 3: 2-Methyl-trans-aconitate => (Z)-But-2-ene-1,2,3-tricarboxylate. Reaction R11264. No gene is listed for this step.
  Alternative to steps 2-3: 2-Methylcitrate => (Z)-But-2-ene-1,2,3-tricarboxylate. 2-Methylcitrate <=> (Z)-But-2-ene-1,2,3-tricarboxylate + H2O (R04424, EC 4.2.1.79). Catalysed by 2-methylcitrate dehydratase: MMAR_1379.
Step 4: (Z)-But-2-ene-1,2,3-tricarboxylate <=> (2S,3R)-3-Hydroxybutane-1,2,3-tricarboxylate. (2S,3R)-3-Hydroxybutane-1,2,3-tricarboxylate <=> (Z)-But-2-ene-1,2,3-tricarboxylate + H2O (R04425, EC 4.2.1.99). Catalysed by aconitate hydratase A / 2-methylisocitrate dehydratase: acn.
Step 5: (2S,3R)-3-Hydroxybutane-1,2,3-tricarboxylate <=> Succinate. (2S,3R)-3-Hydroxybutane-1,2,3-tricarboxylate <=> Pyruvate + Succinate (R00409, EC 4.1.3.30). Catalysed by isocitrate/methylisocitrate lyase: icl (MMAR_0792), aceAb (MMAR_2821); methylisocitrate lyase: MMAR_1380.
Step 6: Succinate <=> Fumarate. Reaction R02164 (sdhA_1, sdhA, sdhB_1, sdhB, sdhC, sdhD), as in step 8 of module M00009.
Step 7: Fumarate <=> (S)-Malate. Reaction R01082 (fum), as in step 9 of module M00009.
Step 8: (S)-Malate => Oxaloacetate. Reaction R00342 (mdh), as in step 10 of module M00009. Alternatively: Reaction R00361 (mqo), as in step 10 of module M00009.

Glyoxylate cycle (module M00012, complete in this genome)
Step 1: Acetyl-CoA + Oxaloacetate <=> Citrate. Reaction R00351 (gltA2, citA, gltA1), as in step 1 of module M00009.
Step 2: Citrate => cis-Aconitate. Reaction R01325 (acn), as in step 2 of module M00009.
Step 3: cis-Aconitate => Isocitrate. Reaction R01900 (acn), as in step 2 of module M00009.
Step 4: Isocitrate => Glyoxylate. Isocitrate <=> Succinate + Glyoxylate (R00479, EC 4.1.3.1). Catalysed by isocitrate/methylisocitrate lyase: icl, aceAb.
Step 5: Acetyl-CoA + Glyoxylate <=> (S)-Malate. (S)-Malate + CoA <=> Acetyl-CoA + H2O + Glyoxylate (R00472, EC 2.3.3.9). Catalysed by malate synthase: glcB (MMAR_2713).
Step 6: (S)-Malate <=> Oxaloacetate. Reaction R00342 (mdh), as in step 10 of module M00009.

Glycine cleavage system (module M00621, complete in this genome)
Step 1: Glycine + Lipoylprotein <=> [Protein]-S8-aminomethyldihydrolipoyllysine + CO2 (R03425, EC 1.4.4.2). Catalysed by glycine cleavage system P protein (glycine dehydrogenase): gcvB_1 (MMAR_0211), gcvB (MMAR_2708).
Step 2: [Protein]-S8-aminomethyldihydrolipoyllysine + Tetrahydrofolate <=> Dihydrolipoylprotein + 5,10-Methylenetetrahydrofolate + Ammonia (R04125, EC 2.1.2.10). Catalysed by glycine cleavage system T protein (aminomethyltransferase): gcvT_1 (MMAR_0210), gcvT (MMAR_3256).
Step 3: Dihydrolipoylprotein => Lipoylprotein. Dihydrolipoylprotein + NAD+ <=> Lipoylprotein + NADH + H+ (R03815, EC 1.8.1.4). Catalysed by dihydrolipoyl dehydrogenase: lpd.
Step 4: From the substrate of step 2: Glycine + Tetrahydrofolate => Ammonia + 5,10-Methylenetetrahydrofolate. Glycine + Tetrahydrofolate + NAD+ <=> 5,10-Methylenetetrahydrofolate + Ammonia + CO2 + NADH + H+ (R01221, EC 1.4.1.27). Catalysed by glycine cleavage system P protein (glycine dehydrogenase): gcvB_1, gcvB; dihydrolipoyl dehydrogenase: lpd; glycine cleavage system T protein (aminomethyltransferase): gcvT_1, gcvT; glycine cleavage system H protein: gcvH_1 (MMAR_0209), gcvH (MMAR_2703).

Serine biosynthesis, glycerate-3P => serine (module M00020, complete in this genome)
Step 1: 3-Phospho-D-glycerate => 3-Phosphonooxypyruvate. 3-Phospho-D-glycerate + NAD+ <=> 3-Phosphonooxypyruvate + NADH + H+ (R01513, EC 1.1.1.95). Catalysed by D-3-phosphoglycerate dehydrogenase / 2-oxoglutarate reductase: serA2 (MMAR_1065), serA1 (MMAR_1715).
Step 2: 3-Phosphonooxypyruvate => O-Phospho-L-serine. O-Phospho-L-serine + 2-Oxoglutarate <=> 3-Phosphonooxypyruvate + L-Glutamate (R04173, EC 2.6.1.52). Catalysed by phosphoserine aminotransferase: serC (MMAR_4648).
Step 3: O-Phospho-L-serine => L-Serine. O-Phospho-L-serine + H2O <=> L-Serine + Orthophosphate (R00582, EC 3.1.3.3). Catalysed by phosphoserine phosphatase: serB2 (MMAR_1652).

Propanoyl-CoA metabolism, propanoyl-CoA => succinyl-CoA (module M00741, complete in this genome)
Step 1: Propanoyl-CoA => (S)-Methylmalonyl-CoA. ATP + Propanoyl-CoA + HCO3- <=> ADP + Orthophosphate + (S)-Methylmalonyl-CoA (R01859, EC 6.4.1.3). Catalysed by acetyl-CoA/propionyl-CoA/long-chain acyl-CoA carboxylase, biotin carboxylase, biotin carboxyl carrier protein: accA3 (MMAR_1251); acetyl-CoA/propionyl-CoA carboxylase carboxyl transferase subunit: accD6 (MMAR_3340); propionyl-CoA/long-chain acyl-CoA carboxylase carboxyl transferase subunit: accD5 (MMAR_1256); acyl-CoA carboxylase epsilon subunit: MMAR_1255.
Step 2: (S)-Methylmalonyl-CoA => (R)-Methylmalonyl-CoA. (R)-Methylmalonyl-CoA <=> (S)-Methylmalonyl-CoA (R02765, EC 5.1.99.1). Catalysed by methylmalonyl-CoA/ethylmalonyl-CoA epimerase: gloA_1 (MMAR_4076).
Step 3: (R)-Methylmalonyl-CoA <=> Succinyl-CoA (R00833, EC 5.4.99.2). Catalysed by methylmalonyl-CoA mutase: mutA (MMAR_2302), mutB (MMAR_2303); methylmalonyl-CoA mutase, N-terminal domain: mcmA2a (MMAR_4798); methylmalonyl-CoA mutase, C-terminal domain: mcmA2b (MMAR_4797).

Pyruvate oxidation, pyruvate => acetyl-CoA (module M00307, complete in this genome)
Step 1: Pyruvate + Thiamin diphosphate => 2-(alpha-Hydroxyethyl)thiamine diphosphate. Pyruvate + Thiamin diphosphate <=> 2-(alpha-Hydroxyethyl)thiamine diphosphate + CO2 (R00014, EC 1.2.4.1). Catalysed by pyruvate dehydrogenase E1 component subunit alpha: MMAR_3489; pyruvate dehydrogenase E1 component subunit beta: MMAR_3490; pyruvate dehydrogenase E1 component: aceE (MMAR_3334), aceE_1 (MMAR_4046).
Step 2: 2-(alpha-Hydroxyethyl)thiamine diphosphate + Enzyme N6-(lipoyl)lysine <=> [Dihydrolipoyllysine-residue acetyltransferase] S-acetyldihydrolipoyllysine + Thiamin diphosphate (R03270, EC 1.2.4.1). Catalysed by pyruvate dehydrogenase E1 component subunit alpha: MMAR_3489; pyruvate dehydrogenase E1 component subunit beta: MMAR_3490; pyruvate dehydrogenase E1 component: aceE, aceE_1.
Step 3: [Dihydrolipoyllysine-residue acetyltransferase] S-acetyldihydrolipoyllysine => Acetyl-CoA + Enzyme N6-(dihydrolipoyl)lysine. Acetyl-CoA + Enzyme N6-(dihydrolipoyl)lysine <=> CoA + [Dihydrolipoyllysine-residue acetyltransferase] S-acetyldihydrolipoyllysine (R02569, EC 2.3.1.12). Catalysed by pyruvate dehydrogenase E2 component (dihydrolipoyllysine-residue acetyltransferase): sucB (MMAR_3260), MMAR_3491.
  Alternative to steps 1-3: Pyruvate => Acetyl-CoA. Pyruvate + CoA + NAD+ <=> Acetyl-CoA + CO2 + NADH + H+ (R00209, EC 1.2.1.104). Catalysed by pyruvate dehydrogenase E1 component subunit alpha: MMAR_3489; pyruvate dehydrogenase E1 component subunit beta: MMAR_3490; pyruvate dehydrogenase E1 component: aceE, aceE_1; dihydrolipoyl dehydrogenase: lpd; pyruvate dehydrogenase E2 component (dihydrolipoyllysine-residue acetyltransferase): sucB, MMAR_3491. Alternatively: 2 Reduced ferredoxin + Acetyl-CoA + CO2 + 2 H+ <=> 2 Oxidized ferredoxin + Pyruvate + CoA (R01196, EC 1.2.7.1, 1.2.7.11). Catalysed by 2-oxoglutarate/2-oxoacid ferredoxin oxidoreductase subunit alpha: porA; 2-oxoglutarate/2-oxoacid ferredoxin oxidoreductase subunit beta: porB; pyruvate-ferredoxin/flavodoxin oxidoreductase: MMAR_3408. Alternatively: Pyruvate + CoA + Oxidized flavodoxin <=> Acetyl-CoA + CO2 + Reduced flavodoxin (R10866, EC 1.2.8.1). Catalysed by pyruvate-ferredoxin/flavodoxin oxidoreductase: MMAR_3408.
Step 4: Enzyme N6-(dihydrolipoyl)lysine => Enzyme N6-(lipoyl)lysine. Reaction R07618 (lpd), as in step 6 of module M00009.

Cysteine biosynthesis, serine => cysteine (module M00021, complete in this genome)
Step 1: L-Serine => O-Acetyl-L-serine. L-Serine + Acetyl-CoA <=> O-Acetyl-L-serine + CoA (R00586, EC 2.3.1.30). Catalysed by serine O-acetyltransferase: cysE (MMAR_3646), cysE_1 (MMAR_4484).
Step 2: O-Acetyl-L-serine + Hydrogen sulfide => L-Cysteine. O-Acetyl-L-serine + Hydrogen sulfide <=> L-Cysteine + Acetate (R00897, EC 2.5.1.47). Catalysed by cysteine synthase: cysK1 (MMAR_3645), cysK (MMAR_5173).

Phosphate acetyltransferase-acetate kinase pathway, acetyl-CoA => acetate (module M00579, complete in this genome)
Step 1: Acetyl-CoA <=> Acetyl phosphate. Acetyl-CoA + Orthophosphate <=> CoA + Acetyl phosphate (R00230, EC 2.3.1.8). Catalysed by phosphate acetyltransferase: pta (MMAR_0710).
Step 2: Acetyl phosphate <=> Acetate. ATP + Acetate <=> ADP + Acetyl phosphate (R00315, EC 2.7.2.1). Catalysed by acetate kinase: ackA (MMAR_0711).

Reductive citrate cycle (Arnon-Buchanan cycle) (module M00173, partly present)
Step 1: Acetyl-CoA <=> Pyruvate. Reaction R01196 (porA, porB, MMAR_3408), as in the alternative to steps 1-3 of module M00307. Alternatively: Reaction R10866 (MMAR_3408), as in the alternative to steps 1-3 of module M00307.
Step 2: Pyruvate => Phosphoenolpyruvate. ATP + Pyruvate + H2O <=> AMP + Phosphoenolpyruvate + Orthophosphate (R00199, EC 2.7.9.2). Catalysed by pyruvate, water dikinase: MMAR_3410. Alternatively: ATP + Pyruvate + Orthophosphate <=> AMP + Phosphoenolpyruvate + Diphosphate (R00206, EC 2.7.9.1). Catalysed by pyruvate, orthophosphate dikinase: ppdK (MMAR_4331).
Step 3: Phosphoenolpyruvate => Oxaloacetate. Orthophosphate + Oxaloacetate <=> H2O + Phosphoenolpyruvate + CO2 (R00345, EC 4.1.1.31). Catalysed by phosphoenolpyruvate carboxylase: ppc (MMAR_2247).
  Alternative to steps 2-3: Pyruvate => Oxaloacetate. ATP + Pyruvate + HCO3- <=> ADP + Orthophosphate + Oxaloacetate (R00344, EC 6.4.1.1). Catalysed by pyruvate carboxylase: pca (MMAR_1749).
Step 4: Oxaloacetate <=> (S)-Malate. Reaction R00342 (mdh), as in step 10 of module M00009.
Step 5: (S)-Malate <=> Fumarate. Reaction R01082 (fum), as in step 9 of module M00009.
Step 6: Fumarate <=> Succinate. Reaction R02164 (sdhA_1, sdhA, sdhB_1, sdhB, sdhC, sdhD), as in step 8 of module M00009.
Step 7: Succinate <=> Succinyl-CoA. Reaction R00405 (sucD, sucC), as in step 7 of module M00009.
Step 8: Succinyl-CoA <=> 2-Oxoglutarate. Reaction R01197 (porA, porB), as in the alternative to steps 4-5 of module M00009.
Step 9: 2-Oxoglutarate <=> Isocitrate. Reaction R00267 (icd2, icd1), as in step 3 of module M00009.
Step 10: Isocitrate => cis-Aconitate. Reaction R01900 (acn), as in step 2 of module M00009.
Step 11: cis-Aconitate => Citrate. Reaction R01325 (acn), as in step 2 of module M00009.
Step 12: Citrate => (3S)-Citryl-CoA. Reaction R01322. No gene is listed for this step.
Step 13: (3S)-Citryl-CoA => Oxaloacetate + Acetyl-CoA. Reaction R00354. No gene is listed for this step.

Reductive pentose phosphate cycle (Calvin cycle) (module M00165, partly present)
Step 1: CO2 + D-Ribulose 1,5-bisphosphate => 3-Phospho-D-glycerate. Reaction R00024. No gene is listed for this step.
Step 2: 3-Phospho-D-glycerate <=> 3-Phospho-D-glyceroyl phosphate. Reaction R01512 (pgk), as in step 7 of module M00001.
Step 3: 3-Phospho-D-glyceroyl phosphate <=> D-Glyceraldehyde 3-phosphate. Reaction R01061 (gap), as in step 6 of module M00001.
Step 4: D-Glyceraldehyde 3-phosphate <=> Glycerone phosphate. Reaction R01015 (tpi), as in step 5 of module M00001.
Step 5: D-Glyceraldehyde 3-phosphate + Glycerone phosphate <=> D-Fructose 1,6-bisphosphate. Reaction R01068 (fba), as in step 4 of module M00001.
Step 6: D-Fructose 1,6-bisphosphate => D-Fructose 6-phosphate. D-Fructose 1,6-bisphosphate + H2O <=> D-Fructose 6-phosphate + Orthophosphate (R00762, EC 3.1.3.11). Catalysed by fructose-1,6-bisphosphatase II: glpX (MMAR_4367).
Step 7: D-Fructose 6-phosphate + D-Glyceraldehyde 3-phosphate <=> D-Erythrose 4-phosphate + D-Xylulose 5-phosphate. Reaction R01067 (tkt), as in step 8 of module M00004.
Step 8: D-Erythrose 4-phosphate + Glycerone phosphate => Sedoheptulose 1,7-bisphosphate. Sedoheptulose 1,7-bisphosphate <=> Glycerone phosphate + D-Erythrose 4-phosphate (R01829, EC 4.1.2.13). Catalysed by fructose-bisphosphate aldolase, class II: fba.
Step 9: From the product of step 7: D-Erythrose 4-phosphate + D-Fructose 6-phosphate <=> Sedoheptulose 7-phosphate + D-Glyceraldehyde 3-phosphate. Reaction R08575 (tal), as in step 7 of module M00004.
Step 10: From the product of step 8: Sedoheptulose 1,7-bisphosphate => Sedoheptulose 7-phosphate. Reaction R01845. No gene is listed for this step.
Step 11: Sedoheptulose 7-phosphate + D-Glyceraldehyde 3-phosphate <=> D-Ribose 5-phosphate + D-Xylulose 5-phosphate. Reaction R01641 (tkt), as in step 6 of module M00004.
Step 12: D-Ribose 5-phosphate <=> D-Ribulose 5-phosphate. Reaction R01056 (rpiB), as in step 5 of module M00004.
Step 13: From the product of step 11: D-Xylulose 5-phosphate <=> D-Ribulose 5-phosphate. Reaction R01529 (rpe), as in step 4 of module M00004.
Step 14: D-Ribulose 5-phosphate => D-Ribulose 1,5-bisphosphate. Reaction R01523. No gene is listed for this step.

Further reactions
  Acetyl-CoA => Malonyl-CoA. ATP + Acetyl-CoA + HCO3- <=> ADP + Orthophosphate + Malonyl-CoA (R00742, EC 6.4.1.2). Catalysed by acetyl-CoA carboxylase biotin carboxyl carrier protein: MMAR_1336; acetyl-CoA/propionyl-CoA/long-chain acyl-CoA carboxylase, biotin carboxylase, biotin carboxyl carrier protein: accA3; acetyl-CoA/propionyl-CoA carboxylase carboxyl transferase subunit: accD6.
  3-Hydroxypropionyl-CoA => Propenoyl-CoA. 3-Hydroxypropionyl-CoA <=> Propenoyl-CoA + H2O (R03045, EC 4.2.1.17). Catalysed by 3-hydroxyacyl-CoA dehydrogenase / enoyl-CoA hydratase / 3-hydroxybutyryl-CoA epimerase: fadB (MMAR_4676).
  2-Methylfumaryl-CoA <=> 3-Methylfumaryl-CoA (R09283, EC 5.4.1.3). Catalysed by 2-methylfumaryl-CoA isomerase: MMAR_4031.
  Crotonoyl-CoA <=> (S)-3-Hydroxybutanoyl-CoA. (S)-3-Hydroxybutanoyl-CoA <=> Crotonoyl-CoA + H2O (R03026, EC 4.2.1.17). Catalysed by 3-hydroxyacyl-CoA dehydrogenase / enoyl-CoA hydratase / 3-hydroxybutyryl-CoA epimerase: fadB.
  (S)-3-Hydroxybutanoyl-CoA <=> Acetoacetyl-CoA. (S)-3-Hydroxybutanoyl-CoA + NAD+ <=> Acetoacetyl-CoA + NADH + H+ (R01975, EC 1.1.1.35). Catalysed by 3-hydroxyacyl-CoA dehydrogenase / enoyl-CoA hydratase / 3-hydroxybutyryl-CoA epimerase: fadB.
  Acetoacetyl-CoA <=> Acetyl-CoA. 2 Acetyl-CoA <=> CoA + Acetoacetyl-CoA (R00238, EC 2.3.1.16, 2.3.1.9). Catalysed by acetyl-CoA C-acetyltransferase: fadA2 (MMAR_0504), MMAR_2746, MMAR_4032, fadA4 (MMAR_4075), fadA3 (MMAR_4393), MMAR_4547, MMAR_4613, fadA (MMAR_4677), MMAR_4788, ltp3 (MMAR_5008), fadA5 (MMAR_5033), fadA6_1 (MMAR_5045).
  (2S)-Ethylmalonyl-CoA <=> (2R)-Ethylmalonyl-CoA (R09979, EC 5.1.99.1). Catalysed by methylmalonyl-CoA/ethylmalonyl-CoA epimerase: gloA_1.
  Hydrogen peroxide => Oxygen. 2 Hydrogen peroxide <=> Oxygen + 2 H2O (R00009, EC 1.11.1.6). Catalysed by catalase: MMAR_2060, katE (MMAR_5217).
  Glycine => L-Serine. 5,10-Methylenetetrahydrofolate + Glycine + H2O <=> Tetrahydrofolate + L-Serine (R00945, EC 2.1.2.1). Catalysed by glycine hydroxymethyltransferase: glyA2 (MMAR_0208), glyA1 (MMAR_4375).
  (S)-Malate <=> Pyruvate. (S)-Malate + NAD+ <=> Pyruvate + CO2 + NADH + H+ (R00214, EC 1.1.1.38). Catalysed by malate dehydrogenase (oxaloacetate-decarboxylating): mez (MMAR_3643), mez_1 (MMAR_4197).
  Acetate => Acetyl-CoA. ATP + Acetate + CoA <=> AMP + Diphosphate + Acetyl-CoA (R00235, EC 6.2.1.1). Catalysed by acetyl-CoA synthetase: acs_1 (MMAR_3488), acs (MMAR_5155).
  10-Formyltetrahydrofolate => 5,10-Methenyltetrahydrofolate. 5,10-Methenyltetrahydrofolate + H2O <=> 10-Formyltetrahydrofolate + H+ (R01655, EC 3.5.4.9). Catalysed by methylenetetrahydrofolate dehydrogenase (NADP+) / methenyltetrahydrofolate cyclohydrolase: folD (MMAR_1176).
  5,10-Methenyltetrahydrofolate => 5,10-Methylenetetrahydrofolate. 5,10-Methylenetetrahydrofolate + NADP+ <=> 5,10-Methenyltetrahydrofolate + NADPH (R01220, EC 1.5.1.5). Catalysed by methylenetetrahydrofolate dehydrogenase (NADP+) / methenyltetrahydrofolate cyclohydrolase: folD.
  Propanoyl-CoA => Propenoyl-CoA. Propanoyl-CoA + Oxygen <=> Propenoyl-CoA + Hydrogen peroxide (R12356, EC 1.3.3.6). Catalysed by acyl-CoA oxidase: MMAR_3631.
  3-Oxopropanoate => Acetyl-CoA. 3-Oxopropanoate + CoA + NAD+ <=> Acetyl-CoA + CO2 + NADH + H+ (R00705, EC 1.2.1.18, 1.2.1.27). Catalysed by malonate-semialdehyde dehydrogenase (acetylating) / methylmalonate-semialdehyde dehydrogenase: mmsA (MMAR_1079).
  3-Oxopropanoate => Acetyl-CoA. 3-Oxopropanoate + CoA + NADP+ <=> Acetyl-CoA + CO2 + NADPH + H+ (R00706, EC 1.2.1.18). Catalysed by malonate-semialdehyde dehydrogenase (acetylating) / methylmalonate-semialdehyde dehydrogenase: mmsA.
  D-Ribose 5-phosphate <=> 5-Phospho-alpha-D-ribose 1-diphosphate. ATP + D-Ribose 5-phosphate <=> AMP + 5-Phospho-alpha-D-ribose 1-diphosphate (R01049, EC 2.7.6.1). Catalysed by ribose-phosphate pyrophosphokinase: prsA (MMAR_4468).
  Butanoyl-CoA => Crotonoyl-CoA. Butanoyl-CoA + FAD <=> FADH2 + Crotonoyl-CoA (R01175, EC 1.3.3.6). Catalysed by acyl-CoA oxidase: MMAR_3631.
  (S)-3-Hydroxybutanoyl-CoA <=> Acetoacetyl-CoA. (S)-3-Hydroxybutanoyl-CoA + NADP+ <=> Acetoacetyl-CoA + NADPH + H+ (R01976, EC 1.1.1.157). Catalysed by 3-hydroxybutyryl-CoA dehydrogenase: fadB2 (MMAR_0793), fadB3 (MMAR_1322).
  2-Oxoglutarate => Succinyl-CoA. 2-Oxoglutarate + CoA + NAD+ <=> Succinyl-CoA + CO2 + NADH + H+ (R08549, EC 1.2.1.105). Catalysed by dihydrolipoyl dehydrogenase: lpd; multifunctional 2-oxoglutarate metabolism enzyme: kgd.
  alpha-D-Glucose 6-phosphate <=> beta-D-Fructose 6-phosphate (R02740, EC 5.3.1.9). Catalysed by glucose-6-phosphate isomerase: pgi.
  L-Serine => Ammonia + Pyruvate. L-Serine <=> Pyruvate + Ammonia (R00220, EC 4.3.1.17, 4.3.1.19). Catalysed by L-serine dehydratase: sdaA (MMAR_0207); threonine dehydratase: ilvA (MMAR_2374).
  Formate => CO2. Formate + NAD+ <=> H+ + CO2 + NADH (R00519, EC 1.17.1.9). Catalysed by formate dehydrogenase major subunit: MMAR_5194, MMAR_5195; formate dehydrogenase iron-sulfur subunit: hybA (MMAR_5196).
  D-Gluconic acid => 6-Phospho-D-gluconate. ATP + D-Gluconic acid <=> ADP + 6-Phospho-D-gluconate (R01737, EC 2.7.1.12). Catalysed by gluconokinase: MMAR_3018.
  Formaldehyde => Formate. S-(Hydroxymethyl)glutathione + NAD+ <=> S-Formylglutathione + NADH + H+ (R06983, EC 1.1.1.284). Catalysed by S-(hydroxymethyl)glutathione dehydrogenase / alcohol dehydrogenase: adhB (MMAR_4935).

Modules complete in this genome
  Serine biosynthesis, glycerate-3P => serine (M00020)
  Cysteine biosynthesis, serine => cysteine (M00021)
  Citrate cycle, first carbon oxidation, oxaloacetate => 2-oxoglutarate (M00010)
  Citrate cycle, second carbon oxidation, 2-oxoglutarate => oxaloacetate (M00011)
  Glyoxylate cycle (M00012)
  Glycolysis, core module involving three-carbon compounds (M00002)
  Pentose phosphate pathway (Pentose phosphate cycle) (M00004)
  PRPP biosynthesis, ribose-5P => PRPP (M00005)
  Pentose phosphate pathway, oxidative phase, glucose-6P => ribulose-5P (M00006)
  Glycolysis (Embden-Meyerhof pathway), glucose => pyruvate (M00001)
  Pentose phosphate pathway, non-oxidative phase, fructose-6P => ribose-5P (M00007)
  Citrate cycle (TCA cycle, Krebs cycle) (M00009)
  Propanoyl-CoA metabolism, propanoyl-CoA => succinyl-CoA (M00741)
  Glycine cleavage system (M00621)
  Phosphate acetyltransferase-acetate kinase pathway, acetyl-CoA => acetate (M00579)
  CAM (Crassulacean acid metabolism), dark (M00168)
  Pyruvate oxidation, pyruvate => acetyl-CoA (M00307)
  Methylcitrate cycle (M00982)
